A KEGG organism pathway
Organism: Bacillus cereus E33L (Prokaryotes > Bacteria > Bacilli > Bacillus)
Projected from a reference pathway through KEGG orthologs, so not all of it need apply to this organism.

Reaction sequence 1:
1) Acetyl-CoA <=> Acetyl phosphate. Acetyl-CoA + Orthophosphate <=> CoA + Acetyl phosphate (R00230, EC 2.3.1.8). Catalysed by phosphate acetyltransferase: pta (BCE33L5085).
2) Acetyl phosphate <=> Acetate. ATP + Acetate <=> ADP + Acetyl phosphate (R00315, EC 2.7.2.1). Catalysed by acetate kinase: ackA (BCE33L4381).

Further reactions:
* L-Glutamate => 2-Oxoglutarate. L-Glutamate + NAD+ + H2O <=> 2-Oxoglutarate + Ammonia + NADH + H+ (R00243, EC 1.4.1.2). Catalysed by glutamate dehydrogenase: gdhA (BCE33L1372).
* Taurine + Pyruvate <=> Sulfoacetaldehyde + L-Alanine (R05652, EC 2.6.1.77). Catalysed by taurine-pyruvate aminotransferase: bioA (BCE33L1481).
* L-Alanine <=> Pyruvate. L-Alanine + NAD+ + H2O <=> Pyruvate + Ammonia + NADH + H+ (R00396, EC 1.4.1.1). Catalysed by alanine dehydrogenase: ald (BCE33L0505), ald (BCE33L4368).

This pathway is Taurine and hypotaurine metabolism - Bacillus cereus E33L.
KEGG pathway bcz00430
Class: Metabolism > Metabolism of other amino acids

Modules complete in this genome:
* Phosphate acetyltransferase-acetate kinase pathway, acetyl-CoA => acetate (M00579)
